Pathway: Oxidative phosphorylation - Capnocytophaga sp. FDAARGOS_737
KEGG pathway capf00190
Organism: Capnocytophaga sp. FDAARGOS_737 (Prokaryotes > Bacteria > Bacteroidota > Capnocytophaga)
Projected from a reference pathway through KEGG orthologs, so not all of it need apply to this organism.
Only part of this genome's gene assignments is listed here.
Class: Metabolism > Energy metabolism

[Reactions]
- Succinate + Quinone => Fumarate + Hydroquinone. Quinone + Succinate <=> Hydroquinone + Fumarate (R02164, EC 1.3.5.1). Catalysed by succinate dehydrogenase flavoprotein subunit: sdhA (FOC45_08675); succinate dehydrogenase iron-sulfur subunit: FOC45_08670; succinate dehydrogenase cytochrome b subunit: FOC45_08680.

[Other genes on the map]
- FOC45_08815: cytochrome ubiquinol oxidase subunit I [K00425; EC 7.1.1.7]
- cydB (FOC45_08820): cytochrome d ubiquinol oxidase subunit II [K00426; EC 7.1.1.7]
- ppk1 (FOC45_03825): polyphosphate kinase 1 [K00937; EC 2.7.4.1]
- FOC45_06535: inorganic diphosphatase [K01507; EC 3.6.1.1]
- atpB (FOC45_02425): F-type H+-transporting ATPase subunit a [K02108]
- atpE (FOC45_02430): F-type H+-transporting ATPase subunit c [K02110]
- FOC45_02445: F0F1 ATP synthase subunit alpha [K02111; EC 7.1.2.2, 7.2.2.1]
- FOC45_11275: F0F1 ATP synthase subunit beta [K02112; EC 7.1.2.2, 7.2.2.1]
- atpH (FOC45_02440): F-type H+-transporting ATPase subunit delta [K02113]
- FOC45_11285: hypothetical protein [K02114]
- atpG (FOC45_02455): F-type H+-transporting ATPase subunit gamma [K02115]
- FOC45_05090: NAD(P)/FAD-dependent oxidoreductase [K03885; EC 1.6.5.9]

[Modules complete in this genome]
- F-type ATPase, prokaryotes and chloroplasts (M00157)
